One subsystem of NT5046 (franciscozorrilla/melanie_screen_GEMs), a genome-scale metabolic model of an organism or community that the file does not name: 114 reactions and 75 genes.
The model file names no subsystems; reactions are grouped by the subsystem or pathway that their identifiers have in BiGG, VMH, KEGG or MetaCyc, so a group may be only a fragment of its pathway.

1. 1,2 diacylglycerol transport via flipping (periplasm to cytoplasm, n-C12:0)
   1,2-Diacyl-sn-glycerol (didodecanoyl, n-C12:0) [periplasm] => 1,2-Diacyl-sn-glycerol (didodecanoyl, n-C12:0) [cytosol]

2. 1,2 diacylglycerol transport via flipping (periplasm to cytoplasm, n-C14:0)
   1,2-Diacyl-sn-glycerol (ditetradecanoyl, n-C14:0) [periplasm] => 1,2-Diacyl-sn-glycerol (ditetradecanoyl, n-C14:0) [cytosol]

3. 1,2 diacylglycerol transport via flipping (periplasm to cytoplasm, n-C14:1)
   1,2-Diacyl-sn-glycerol (ditetradec-7-enoyl, n-C14:1) [periplasm] => 1,2-Diacyl-sn-glycerol (ditetradec-7-enoyl, n-C14:1) [cytosol]

4. 1,2 diacylglycerol transport via flipping (periplasm to cytoplasm, n-C16:0)
   1,2-Diacyl-sn-glycerol (dihexadecanoyl, n-C16:0) [periplasm] => 1,2-Diacyl-sn-glycerol (dihexadecanoyl, n-C16:0) [cytosol]

5. 1,2 diacylglycerol transport via flipping (periplasm to cytoplasm, n-C16:1)
   1,2-Diacyl-sn-glycerol (dihexadec-9-enoyl, n-C16:1) [periplasm] => 1,2-Diacyl-sn-glycerol (dihexadec-9-enoyl, n-C16:1) [cytosol]

6. 1,2 diacylglycerol transport via flipping (periplasm to cytoplasm, n-C18:0)
   1,2-Diacyl-sn-glycerol (dioctadecanoyl, n-C18:0) [periplasm] => 1,2-Diacyl-sn-glycerol (dioctadecanoyl, n-C18:0) [cytosol]

7. 1,2 diacylglycerol transport via flipping (periplasm to cytoplasm, n-C18:1)
   1,2-Diacyl-sn-glycerol (dioctadec-11-enoyl, n-C18:1) [periplasm] => 1,2-Diacyl-sn-glycerol (dioctadec-11-enoyl, n-C18:1) [cytosol]

8. 1,3-propanediol transporter (facilitated diffusion, periplasm)
   1,3-Propanediol [periplasm] <=> 1,3-Propanediol [cytosol]

9. 2-Acyl-sn-glycero-3-phosphatidate (n-C16:1) transporter via facilitated diffusion (periplasm)
   2-hexadec-9-enoyl-sn-glycerol 3-phosphate [periplasm] => 2-hexadec-9-enoyl-sn-glycerol 3-phosphate [cytosol]

10. 2-Acyl-sn-glycero-3-phosphoethanolamine (n-C12:0) transporter via facilitated diffusion (periplasm)
   2-Acyl-sn-glycero-3-phosphoethanolamine (n-C12:0) [periplasm] => 2-Acyl-sn-glycero-3-phosphoethanolamine (n-C12:0) [cytosol]

11. 2-Acyl-sn-glycero-3-phosphoethanolamine (n-C14:0) transporter via facilitated diffusion (periplasm)
   2-Acyl-sn-glycero-3-phosphoethanolamine (n-C14:0) [periplasm] => 2-Acyl-sn-glycero-3-phosphoethanolamine (n-C14:0) [cytosol]

12. 2-Acyl-sn-glycero-3-phosphoethanolamine (n-C14:1) transporter via facilitated diffusion (periplasm)
   2-Acyl-sn-glycero-3-phosphoethanolamine (n-C14:1) [periplasm] => 2-Acyl-sn-glycero-3-phosphoethanolamine (n-C14:1) [cytosol]

13. 2-Acyl-sn-glycero-3-phosphoethanolamine (n-C16:0) transporter via facilitated diffusion (periplasm)
   2-Acyl-sn-glycero-3-phosphoethanolamine (n-C16:0) [periplasm] => 2-Acyl-sn-glycero-3-phosphoethanolamine (n-C16:0) [cytosol]

14. 2-Acyl-sn-glycero-3-phosphoethanolamine (n-C18:0) transporter via facilitated diffusion (periplasm)
   2-Acyl-sn-glycero-3-phosphoethanolamine (n-C18:0) [periplasm] => 2-Acyl-sn-glycero-3-phosphoethanolamine (n-C18:0) [cytosol]

15. 4 hydroxyphenylacetate transport in via proton symport periplasm
   H+ [periplasm] + 4-Hydroxyphenylacetate [periplasm] => H+ [cytosol] + 4-Hydroxyphenylacetate [cytosol]
   Genes: NZ_CP027002_1_1375

16. N-Acetyl-D-glucosamine transport via PEP:Pyr PTS  (periplasm)
   Phosphoenolpyruvate [cytosol] + N-Acetyl-D-glucosamine [periplasm] => N-Acetyl-D-glucosamine 6-phosphate [cytosol] + Pyruvate [cytosol]
   Genes: NZ_CP027002_1_195 or (NZ_CP027002_1_195 and NZ_CP027002_1_196) or (NZ_CP027002_1_195 and NZ_CP027002_1_2115)

17. Adenine transport via proton symport (reversible) (periplasm)
   Adenine [periplasm] + H+ [periplasm] <=> Adenine [cytosol] + H+ [cytosol]
   Genes: NZ_CP027002_1_573

18. D-alanyl-D-alanine (DalaDala) transport via ABC system (periplasm)
   ATP [cytosol] + H2O [cytosol] + D-Alanyl-D-alanine [periplasm] => ADP [cytosol] + D-Alanyl-D-alanine [cytosol] + H+ [cytosol] + Phosphate [cytosol]
   Genes: NZ_CP027002_1_1233 or (NZ_CP027002_1_1232 and NZ_CP027002_1_1233)

19. L-arabinose transport via ABC system (periplasm), EC 3.6.3.17
   ATP [cytosol] + H2O [cytosol] + L-Arabinose [periplasm] => ADP [cytosol] + L-Arabinose [cytosol] + H+ [cytosol] + Phosphate [cytosol]
   Genes: NZ_CP027002_1_2954

20. L-arabinose transport via proton symport (periplasm)
   L-Arabinose [periplasm] + H+ [periplasm] <=> L-Arabinose [cytosol] + H+ [cytosol]

21. Arbutin transport via PEP:Pyr PTS (periplasm)
   Phosphoenolpyruvate [cytosol] + Arbutin [periplasm] => Arbutin 6-phosphate [cytosol] + Pyruvate [cytosol]
   Genes: (NZ_CP027002_1_195 and NZ_CP027002_1_196) or (NZ_CP027002_1_1556 and NZ_CP027002_1_195 and NZ_CP027002_1_196) or (NZ_CP027002_1_195 and NZ_CP027002_1_196 and NZ_CP027002_1_2823)

22. L-arginine transport via ABC system (periplasm), EC 3.6.3.21
   ATP [cytosol] + H2O [cytosol] + L-Arginine [periplasm] => ADP [cytosol] + L-Arginine [cytosol] + H+ [cytosol] + Phosphate [cytosol]
   Genes: NZ_CP027002_1_2870 or NZ_CP027002_1_971

23. L-ascorbate transport via PEP:Pyr PTS (periplasm)
   Phosphoenolpyruvate [cytosol] + L-Ascorbate [periplasm] => L-ascorbate-6-phosphate [cytosol] + Pyruvate [cytosol]
   Genes: (NZ_CP027002_1_1521 and NZ_CP027002_1_195 and NZ_CP027002_1_196) or (NZ_CP027002_1_1522 and NZ_CP027002_1_195 and NZ_CP027002_1_196) or (NZ_CP027002_1_1521 and NZ_CP027002_1_1522 and NZ_CP027002_1_195 and NZ_CP027002_1_196)

24. L-aspartate transport via ABC system (periplasm), EC 3.6.3.21
   ATP [cytosol] + H2O [cytosol] + L-Aspartate [periplasm] => ADP [cytosol] + L-Aspartate [cytosol] + H+ [cytosol] + Phosphate [cytosol]
   Genes: NZ_CP027002_1_2870 or NZ_CP027002_1_898

25. L-aspartate transport in via proton symport (periplasm)
   L-Aspartate [periplasm] + H+ [periplasm] => L-Aspartate [cytosol] + H+ [cytosol]
   Genes: NZ_CP027002_1_2420

26. Cellobiose transport via PEPPyr PTS
   Phosphoenolpyruvate [cytosol] + Cellobiose [extracellular space] => Pyruvate [cytosol] + 6pgg c [cytosol]
   Genes: NZ_CP027002_1_195 and NZ_CP027002_1_196

27. L-Cysteinylglycine (Cys-Gly) transport via ABC system (periplasm)
   ATP [cytosol] + H2O [cytosol] + Cys-Gly [periplasm] => ADP [cytosol] + Cys-Gly [cytosol] + H+ [cytosol] + Phosphate [cytosol]
   Genes: NZ_CP027002_1_1233 or (NZ_CP027002_1_1232 and NZ_CP027002_1_1233)

28. Choline transport via ABC system (periplasm)
   ATP [cytosol] + H2O [cytosol] + Choline [periplasm] => ADP [cytosol] + Choline [cytosol] + H+ [cytosol] + Phosphate [cytosol]
   Genes: NZ_CP027002_1_2870 or NZ_CP027002_1_344

29. D-carnitine transport via ABC system (periplasm)
   ATP [cytosol] + H2O [cytosol] + D-Carnitine [periplasm] => ADP [cytosol] + D-Carnitine [cytosol] + H+ [cytosol] + Phosphate [cytosol]
   Genes: NZ_CP027002_1_971

30. D-carnitine outward transport (H+ antiport)
   D-Carnitine [periplasm] + H+ [periplasm] <=> D-Carnitine [cytosol] + H+ [cytosol]

31. Copper transport via ABC system (periplasm), EC 3.6.3.4
   ATP [cytosol] + H2O [cytosol] + Cu2+ [periplasm] => ADP [cytosol] + Cu2+ [cytosol] + H+ [cytosol] + Phosphate [cytosol]
   Genes: NZ_CP027002_1_1164 and NZ_CP027002_1_1165 and NZ_CP027002_1_1166

32. Formaldehyde transport via diffusion (periplasm)
   Formaldehyde [periplasm] <=> Formaldehyde [cytosol]
   Genes: none (spontaneous)

33. Iron (II) transport via ABC system (GTP) (periplasm)
   GTP [cytosol] + H2O [cytosol] + Fe2+ [periplasm] => Fe2+ [cytosol] + GDP [cytosol] + H+ [cytosol] + Phosphate [cytosol]
   Genes: NZ_CP027002_1_2902

34. Iron (III) transport via ABC system (GTP) (periplasm)
   GTP [cytosol] + H2O [cytosol] + Fe3+ [periplasm] => Fe3+ [cytosol] + GDP [cytosol] + H+ [cytosol] + Phosphate [cytosol]
   Genes: NZ_CP027002_1_2902

35. Fructoselysine transport via proton symport (periplasm)
   Fructoselysine [periplasm] + H+ [periplasm] => Fructoselysine [cytosol] + H+ [cytosol]
   Genes: NZ_CP027002_1_1373

36. Fructose transport via PEP:Pyr PTS (f6p generating) (periplasm)
   Phosphoenolpyruvate [cytosol] + D-Fructose [periplasm] => D-Fructose 6-phosphate [cytosol] + Pyruvate [cytosol]
   Genes: (NZ_CP027002_1_1806 and NZ_CP027002_1_1807 and NZ_CP027002_1_195 and NZ_CP027002_1_196) or (NZ_CP027002_1_1806 and NZ_CP027002_1_1807 and NZ_CP027002_1_195 and NZ_CP027002_1_2547) or (NZ_CP027002_1_1806 and NZ_CP027002_1_1807 and NZ_CP027002_1_1808 and NZ_CP027002_1_195 and NZ_CP027002_1_196) or (NZ_CP027002_1_1806 and NZ_CP027002_1_1807 and NZ_CP027002_1_195 and NZ_CP027002_1_196 and NZ_CP027002_1_2547)

37. D-fructose transport via PEP:Pyr PTS (periplasm)
   Phosphoenolpyruvate [cytosol] + D-Fructose [periplasm] => D-Fructose 1-phosphate [cytosol] + Pyruvate [cytosol]
   Genes: NZ_CP027002_1_195 or (NZ_CP027002_1_195 and NZ_CP027002_1_196)

38. D-galactose transport via ABC system (periplasm), EC 3.6.3.17
   ATP [cytosol] + H2O [cytosol] + D-Galactose [periplasm] => ADP [cytosol] + D-Galactose [cytosol] + H+ [cytosol] + Phosphate [cytosol]
   Genes: NZ_CP027002_1_1532 or NZ_CP027002_1_2978 or NZ_CP027002_1_917 or (NZ_CP027002_1_1532 and NZ_CP027002_1_2978)

39. D-glucose transport via ABC system (periplasm), EC 3.6.3.17
   ATP [cytosol] + H2O [cytosol] + D-Glucose [periplasm] => ADP [cytosol] + D-Glucose [cytosol] + H+ [cytosol] + Phosphate [cytosol]
   Genes: NZ_CP027002_1_2978 or NZ_CP027002_1_917 or (NZ_CP027002_1_1532 and NZ_CP027002_1_2978) or (NZ_CP027002_1_2050 and NZ_CP027002_1_2052)

40. D-gluconate transport via proton symport, reversible (periplasm)
   D-Gluconate [periplasm] + H+ [periplasm] <=> D-Gluconate [cytosol] + H+ [cytosol]
   Genes: NZ_CP027002_1_649 or NZ_CP027002_1_931

41. D-glucose transport via PEP:Pyr PTS (periplasm)
   Phosphoenolpyruvate [cytosol] + D-Glucose [periplasm] => D-Glucose 6-phosphate [cytosol] + Pyruvate [cytosol]
   Genes: NZ_CP027002_1_195 or (NZ_CP027002_1_195 and NZ_CP027002_1_196) or (NZ_CP027002_1_1806 and NZ_CP027002_1_1807 and NZ_CP027002_1_195 and NZ_CP027002_1_196) or (NZ_CP027002_1_1806 and NZ_CP027002_1_1807 and NZ_CP027002_1_195 and NZ_CP027002_1_2547) or (NZ_CP027002_1_1806 and NZ_CP027002_1_1807 and NZ_CP027002_1_1808 and NZ_CP027002_1_195 and NZ_CP027002_1_196) or (NZ_CP027002_1_1806 and NZ_CP027002_1_1807 and NZ_CP027002_1_195 and NZ_CP027002_1_196 and NZ_CP027002_1_2547)

42. L-glutamine transport via ABC system (periplasm), EC 3.6.3.21
   ATP [cytosol] + H2O [cytosol] + L-Glutamine [periplasm] => ADP [cytosol] + L-Glutamine [cytosol] + H+ [cytosol] + Phosphate [cytosol]
   Genes: NZ_CP027002_1_3435 or NZ_CP027002_1_798

43. L-glutamate transport via ABC system (periplasm), EC 3.6.3.21
   ATP [cytosol] + H2O [cytosol] + L-Glutamate [periplasm] => ADP [cytosol] + L-Glutamate [cytosol] + H+ [cytosol] + Phosphate [cytosol]
   Genes: NZ_CP027002_1_2870 or NZ_CP027002_1_898

44. L-glutamate transport via proton symport, reversible (periplasm)
   L-Glutamate [periplasm] + H+ [periplasm] <=> L-Glutamate [cytosol] + H+ [cytosol]
   Genes: NZ_CP027002_1_2420

45. Sn-Glycerol 3-phosphate transport via ABC system (periplasm), EC 3.6.3.20
   ATP [cytosol] + H2O [cytosol] + Glycerol 3-phosphate [periplasm] => ADP [cytosol] + Glycerol 3-phosphate [cytosol] + H+ [cytosol] + Phosphate [cytosol]
   Genes: NZ_CP027002_1_1666 or NZ_CP027002_1_2052 or NZ_CP027002_1_2313 or NZ_CP027002_1_2323 or (NZ_CP027002_1_2052 and NZ_CP027002_1_2313) or (NZ_CP027002_1_2052 and NZ_CP027002_1_3298) or (NZ_CP027002_1_2052 and NZ_CP027002_1_2313 and NZ_CP027002_1_3298)

46. Glycerol transport via channel (periplasm)
   Glycerol [cytosol] <=> Glycerol [periplasm]
   Genes: none (spontaneous)

47. H2O transport via diffusion (periplasm)
   H2O [periplasm] <=> H2O [cytosol]
   Genes: none (spontaneous)

48. L-histidine transport via ABC system (periplasm), EC 3.6.3.21
   ATP [cytosol] + H2O [cytosol] + L-Histidine [periplasm] => ADP [cytosol] + H+ [cytosol] + L-Histidine [cytosol] + Phosphate [cytosol]
   Genes: NZ_CP027002_1_2870 or NZ_CP027002_1_3435 or NZ_CP027002_1_971

49. L-isoleucine transport via ABC system (periplasm)
   ATP [cytosol] + H2O [cytosol] + L-Isoleucine [periplasm] => ADP [cytosol] + H+ [cytosol] + L-Isoleucine [cytosol] + Phosphate [cytosol]
   Genes: NZ_CP027002_1_1388 or NZ_CP027002_1_2001 or NZ_CP027002_1_2870

50. L-isoleucine reversible transport via proton symport (periplasm)
   H+ [periplasm] + L-Isoleucine [periplasm] <=> H+ [cytosol] + L-Isoleucine [cytosol]

51. L-leucine transport via ABC system (periplasm)
   ATP [cytosol] + H2O [cytosol] + L-Leucine [periplasm] => ADP [cytosol] + H+ [cytosol] + L-Leucine [cytosol] + Phosphate [cytosol]
   Genes: NZ_CP027002_1_1388 or NZ_CP027002_1_2001 or NZ_CP027002_1_2870 or NZ_CP027002_1_3435

52. L-leucine reversible transport via proton symport (periplasm)
   H+ [periplasm] + L-Leucine [periplasm] <=> H+ [cytosol] + L-Leucine [cytosol]

53. L-lysine transport via ABC system (periplasm), EC 3.6.3.21
   ATP [cytosol] + H2O [cytosol] + L-Lysine [periplasm] => ADP [cytosol] + H+ [cytosol] + L-Lysine [cytosol] + Phosphate [cytosol]
   Genes: NZ_CP027002_1_2870 or NZ_CP027002_1_798 or NZ_CP027002_1_971

54. L-Lyxose transport via proton symport (periplasm)
   H+ [periplasm] + L-Lyxose [periplasm] => H+ [cytosol] + L-Lyxose [cytosol]

55. Maltohexaose transport via ABC system (periplasm)
   ATP [cytosol] + H2O [cytosol] + Maltohexaose [periplasm] => ADP [cytosol] + H+ [cytosol] + Maltohexaose [cytosol] + Phosphate [cytosol]
   Genes: NZ_CP027002_1_1751 or NZ_CP027002_1_2323 or (NZ_CP027002_1_1751 and NZ_CP027002_1_2323)

56. Melibiose transport in via symport (periplasm)
   H+ [periplasm] + Melibiose [periplasm] => H+ [cytosol] + Melibiose [cytosol]
   Genes: NZ_CP027002_1_2202

57. L-methionine transport via ABC system (periplasm)
   ATP [cytosol] + H2O [cytosol] + L-Methionine [periplasm] => ADP [cytosol] + H+ [cytosol] + L-Methionine [cytosol] + Phosphate [cytosol]
   Genes: NZ_CP027002_1_2870 or (NZ_CP027002_1_2306 and NZ_CP027002_1_2307) or (NZ_CP027002_1_2306 and NZ_CP027002_1_2308) or (NZ_CP027002_1_2306 and NZ_CP027002_1_2307 and NZ_CP027002_1_2308)

58. Nitrate transport via ABC system (periplasm), EC 3.6.3.26
   ATP [cytosol] + H2O [cytosol] + Nitrate [periplasm] => ADP [cytosol] + H+ [cytosol] + Nitrate [cytosol] + Phosphate [cytosol]
   Genes: NZ_CP027002_1_1141

59. Ornithine transport via ABC system (periplasm), EC 3.6.3.21
   ATP [cytosol] + H2O [cytosol] + Ornithine [periplasm] => ADP [cytosol] + H+ [cytosol] + Ornithine [cytosol] + Phosphate [cytosol]
   Genes: NZ_CP027002_1_971

60. Phosphatidate transport via ABC system (n-C12:0, periplasm)
   ATP [cytosol] + H2O [cytosol] + 1,2-didodecanoyl-sn-glycerol 3-phosphate [cytosol] => ADP [cytosol] + H+ [cytosol] + Phosphate [cytosol] + 1,2-didodecanoyl-sn-glycerol 3-phosphate [periplasm]
   Genes: NZ_CP027002_1_1158

61. Phosphatidate transport via ABC system (n-C14:0, periplasm)
   ATP [cytosol] + H2O [cytosol] + 1,2-ditetradecanoyl-sn-glycerol 3-phosphate [cytosol] => ADP [cytosol] + H+ [cytosol] + Phosphate [cytosol] + 1,2-ditetradecanoyl-sn-glycerol 3-phosphate [periplasm]
   Genes: NZ_CP027002_1_1158

62. Phosphatidate transport via ABC system (n-C14:1, periplasm)
   ATP [cytosol] + H2O [cytosol] + 1,2-ditetradec-7-enoyl-sn-glycerol 3-phosphate [cytosol] => ADP [cytosol] + H+ [cytosol] + Phosphate [cytosol] + 1,2-ditetradec-7-enoyl-sn-glycerol 3-phosphate [periplasm]
   Genes: NZ_CP027002_1_1158

63. Phosphatidate transport via ABC system (n-C16:0, periplasm)
   ATP [cytosol] + H2O [cytosol] + 1,2-dihexadecanoyl-sn-glycerol 3-phosphate [cytosol] => ADP [cytosol] + H+ [cytosol] + Phosphate [cytosol] + 1,2-dihexadecanoyl-sn-glycerol 3-phosphate [periplasm]
   Genes: NZ_CP027002_1_1158

64. Phosphatidate transport via ABC system (n-C16:1, periplasm)
   ATP [cytosol] + H2O [cytosol] + 1,2-dihexadec-9-enoyl-sn-glycerol 3-phosphate [cytosol] => ADP [cytosol] + H+ [cytosol] + Phosphate [cytosol] + 1,2-dihexadec-9-enoyl-sn-glycerol 3-phosphate [periplasm]
   Genes: NZ_CP027002_1_1158

65. Phosphatidate transport via ABC system (n-C18:0, periplasm)
   ATP [cytosol] + H2O [cytosol] + 1,2-dioctadecanoyl-sn-glycerol 3-phosphate [cytosol] => ADP [cytosol] + H+ [cytosol] + Phosphate [cytosol] + 1,2-dioctadecanoyl-sn-glycerol 3-phosphate [periplasm]
   Genes: NZ_CP027002_1_1158

66. Phosphatidate transport via ABC system (n-C18:1, periplasm)
   ATP [cytosol] + H2O [cytosol] + 1,2-dioctadec-11-enoyl-sn-glycerol 3-phosphate [cytosol] => ADP [cytosol] + H+ [cytosol] + Phosphate [cytosol] + 1,2-dioctadec-11-enoyl-sn-glycerol 3-phosphate [periplasm]
   Genes: NZ_CP027002_1_1158

67. Phosphatidylethanolamine transport via ABC system (n-C12:0, periplasm)
   ATP [cytosol] + H2O [cytosol] + Phosphatidylethanolamine (didodecanoyl, n-C12:0) [cytosol] => ADP [cytosol] + H+ [cytosol] + Phosphate [cytosol] + Phosphatidylethanolamine (didodecanoyl, n-C12:0) [periplasm]
   Genes: NZ_CP027002_1_1158 or NZ_CP027002_1_2142

68. Phosphatidylethanolamine transport via ABC system (n-C14:0, periplasm)
   ATP [cytosol] + H2O [cytosol] + Phosphatidylethanolamine (ditetradecanoyl, n-C14:0) [cytosol] => ADP [cytosol] + H+ [cytosol] + Phosphate [cytosol] + Phosphatidylethanolamine (ditetradecanoyl, n-C14:0) [periplasm]
   Genes: NZ_CP027002_1_1158

69. Phosphatidylethanolamine transport via ABC system (n-C14:1, periplasm)
   ATP [cytosol] + H2O [cytosol] + Phosphatidylethanolamine (ditetradec-7-enoyl, n-C14:1) [cytosol] => ADP [cytosol] + H+ [cytosol] + Phosphate [cytosol] + Phosphatidylethanolamine (ditetradec-7-enoyl, n-C14:1) [periplasm]
   Genes: NZ_CP027002_1_1158

70. Phosphatidylethanolamine transport via ABC system (n-C16:0, periplasm)
   ATP [cytosol] + H2O [cytosol] + Phosphatidylethanolamine (dihexadecanoyl, n-C16:0) [cytosol] => ADP [cytosol] + H+ [cytosol] + Phosphate [cytosol] + Phosphatidylethanolamine (dihexadecanoyl, n-C16:0) [periplasm]
   Genes: NZ_CP027002_1_1158 or NZ_CP027002_1_2142

71. Phosphatidylethanolamine transport via ABC system (n-C18:0, periplasm)
   ATP [cytosol] + H2O [cytosol] + Phosphatidylethanolamine (dioctadecanoyl, n-C18:0) [cytosol] => ADP [cytosol] + H+ [cytosol] + Phosphate [cytosol] + Phosphatidylethanolamine (dioctadecanoyl, n-C18:0) [periplasm]
   Genes: NZ_CP027002_1_1158 or NZ_CP027002_1_2142

72. Phosphatidylglycerol transport via ABC system (n-C12:0, periplasm)
   ATP [cytosol] + H2O [cytosol] + Phosphatidylglycerol (didodecanoyl, n-C12:0) [cytosol] => ADP [cytosol] + H+ [cytosol] + Phosphate [cytosol] + Phosphatidylglycerol (didodecanoyl, n-C12:0) [periplasm]
   Genes: NZ_CP027002_1_1158

73. Phosphatidylglycerol transport via ABC system (n-C14:0, periplasm)
   ATP [cytosol] + H2O [cytosol] + Phosphatidylglycerol (ditetradecanoyl, n-C14:0) [cytosol] => ADP [cytosol] + H+ [cytosol] + Phosphate [cytosol] + Phosphatidylglycerol (ditetradecanoyl, n-C14:0) [periplasm]
   Genes: NZ_CP027002_1_1158

74. Phosphatidylglycerol transport via ABC system (n-C14:1, periplasm)
   ATP [cytosol] + H2O [cytosol] + Phosphatidylglycerol (ditetradec-7-enoyl, n-C14:1) [cytosol] => ADP [cytosol] + H+ [cytosol] + Phosphate [cytosol] + Phosphatidylglycerol (ditetradec-7-enoyl, n-C14:1) [periplasm]
   Genes: NZ_CP027002_1_1158

75. Phosphatidylglycerol transport via ABC system (n-C16:0, periplasm)
   ATP [cytosol] + H2O [cytosol] + Phosphatidylglycerol (dihexadecanoyl, n-C16:0) [cytosol] => ADP [cytosol] + H+ [cytosol] + Phosphate [cytosol] + Phosphatidylglycerol (dihexadecanoyl, n-C16:0) [periplasm]
   Genes: NZ_CP027002_1_1158

76. Phosphatidylglycerol transport via ABC system (n-C16:1, periplasm)
   ATP [cytosol] + H2O [cytosol] + Phosphatidylglycerol (dihexadec-9-enoyl, n-C16:1) [cytosol] => ADP [cytosol] + H+ [cytosol] + Phosphate [cytosol] + Phosphatidylglycerol (dihexadec-9-enoyl, n-C16:1) [periplasm]
   Genes: NZ_CP027002_1_1158

77. Phosphatidylglycerol transport via ABC system (n-C18:0, periplasm)
   ATP [cytosol] + H2O [cytosol] + Phosphatidylglycerol (dioctadecanoyl, n-C18:0) [cytosol] => ADP [cytosol] + H+ [cytosol] + Phosphate [cytosol] + Phosphatidylglycerol (dioctadecanoyl, n-C18:0) [periplasm]
   Genes: NZ_CP027002_1_1158

78. Phosphatidylglycerol transport via ABC system (n-C18:1, periplasm)
   ATP [cytosol] + H2O [cytosol] + Phosphatidylglycerol (dioctadec-11-enoyl, n-C18:1) [cytosol] => ADP [cytosol] + H+ [cytosol] + Phosphate [cytosol] + Phosphatidylglycerol (dioctadec-11-enoyl, n-C18:1) [periplasm]
   Genes: NZ_CP027002_1_1158

79. Phosphatidylglycerophosphate transport via ABC system (n-C12:0, periplasm)
   ATP [cytosol] + H2O [cytosol] + Phosphatidylglycerophosphate (didodecanoyl, n-C12:0) [cytosol] => ADP [cytosol] + H+ [cytosol] + Phosphate [cytosol] + Phosphatidylglycerophosphate (didodecanoyl, n-C12:0) [periplasm]
   Genes: NZ_CP027002_1_1158 or NZ_CP027002_1_2142

80. Phosphatidylglycerophosphate transport via ABC system (n-C14:0, periplasm)
   ATP [cytosol] + H2O [cytosol] + Phosphatidylglycerophosphate (ditetradecanoyl, n-C14:0) [cytosol] => ADP [cytosol] + H+ [cytosol] + Phosphate [cytosol] + Phosphatidylglycerophosphate (ditetradecanoyl, n-C14:0) [periplasm]
   Genes: NZ_CP027002_1_1158

81. Phosphatidylglycerophosphate transport via ABC system (n-C14:1, periplasm)
   ATP [cytosol] + H2O [cytosol] + Phosphatidylglycerophosphate (ditetradec-7-enoyl, n-C14:1) [cytosol] => ADP [cytosol] + H+ [cytosol] + Phosphate [cytosol] + Phosphatidylglycerophosphate (ditetradec-7-enoyl, n-C14:1) [periplasm]
   Genes: NZ_CP027002_1_1158

82. Phosphatidylglycerophosphate transport via ABC system (n-C16:0, periplasm)
   ATP [cytosol] + H2O [cytosol] + Phosphatidylglycerophosphate (dihexadecanoyl, n-C16:0) [cytosol] => ADP [cytosol] + H+ [cytosol] + Phosphate [cytosol] + Phosphatidylglycerophosphate (dihexadecanoyl, n-C16:0) [periplasm]
   Genes: NZ_CP027002_1_1158 or NZ_CP027002_1_2142

83. Phosphatidylglycerophosphate transport via ABC system (n-C16:1, periplasm)
   ATP [cytosol] + H2O [cytosol] + Phosphatidylglycerophosphate (dihexadec-9-enoyl, n-C16:1) [cytosol] => ADP [cytosol] + H+ [cytosol] + Phosphate [cytosol] + Phosphatidylglycerophosphate (dihexadec-9-enoyl, n-C16:1) [periplasm]
   Genes: NZ_CP027002_1_1158 or NZ_CP027002_1_2142

84. Phosphatidylglycerophosphate transport via ABC system (n-C18:0, periplasm)
   ATP [cytosol] + H2O [cytosol] + Phosphatidylglycerophosphate (dioctadecanoyl, n-C18:0) [cytosol] => ADP [cytosol] + H+ [cytosol] + Phosphate [cytosol] + Phosphatidylglycerophosphate (dioctadecanoyl, n-C18:0) [periplasm]
   Genes: NZ_CP027002_1_1158 or NZ_CP027002_1_2142

85. Phosphatidylglycerophosphate transport via ABC system (n-C18:1, periplasm)
   ATP [cytosol] + H2O [cytosol] + Phosphatidylglycerophosphate (dioctadec-11-enoyl, n-C18:1) [cytosol] => ADP [cytosol] + H+ [cytosol] + Phosphate [cytosol] + Phosphatidylglycerophosphate (dioctadec-11-enoyl, n-C18:1) [periplasm]
   Genes: NZ_CP027002_1_1158 or NZ_CP027002_1_2142

86. Protoheme transport via ABC system (periplasm), EC 3.6.3.41
   ATP [cytosol] + H2O [cytosol] + Protoheme [cytosol] => ADP [cytosol] + H+ [cytosol] + Phosphate [cytosol] + Protoheme [periplasm]
   Genes: NZ_CP027002_1_1178 and NZ_CP027002_1_268

87. Phosphate transport in via three Na+ symporter (periplasm)
   3 Sodium [periplasm] + Phosphate [periplasm] => 3 Sodium [cytosol] + Phosphate [cytosol]
   Genes: NZ_CP027002_1_1183

88. Inorganic diphosphatase (one proton translocation) (periplasm), EC 3.6.1.1
   H2O [cytosol] + Diphosphate [cytosol] => 2 Phosphate [cytosol] + H+ [periplasm]
   Genes: NZ_CP027002_1_1777

89. L-proline transport via ABC system (periplasm)
   ATP [cytosol] + H2O [cytosol] + L-Proline [periplasm] => ADP [cytosol] + H+ [cytosol] + Phosphate [cytosol] + L-Proline [cytosol]
   Genes: NZ_CP027002_1_1388 or NZ_CP027002_1_2870 or NZ_CP027002_1_3435 or NZ_CP027002_1_344 or NZ_CP027002_1_971

90. L-proline reversible transport via proton symport (periplasm)
   H+ [periplasm] + L-Proline [periplasm] <=> H+ [cytosol] + L-Proline [cytosol]

91. L-Prolinylglycine (Pro-Gly) transport via ABC system (periplasm)
   ATP [cytosol] + H2O [cytosol] + L-Prolinylglycine [periplasm] => ADP [cytosol] + H+ [cytosol] + Phosphate [cytosol] + L-Prolinylglycine [cytosol]
   Genes: NZ_CP027002_1_1233 or (NZ_CP027002_1_1232 and NZ_CP027002_1_1233)

92. Psicoselysine transport via proton symport (periplasm)
   H+ [periplasm] + Psicoselysine [periplasm] => H+ [cytosol] + Psicoselysine [cytosol]
   Genes: NZ_CP027002_1_1373

93. Putrescine transport via ABC system (periplasm), EC 3.6.3.31
   ATP [cytosol] + H2O [cytosol] + Putrescine [periplasm] => ADP [cytosol] + H+ [cytosol] + Phosphate [cytosol] + Putrescine [cytosol]
   Genes: NZ_CP027002_1_264 or NZ_CP027002_1_2870 or NZ_CP027002_1_344 or (NZ_CP027002_1_264 and NZ_CP027002_1_2870)

94. D-ribose transport via ABC system (periplasm), EC 3.6.3.17
   ATP [cytosol] + H2O [cytosol] + D-Ribose [periplasm] => ADP [cytosol] + H+ [cytosol] + Phosphate [cytosol] + D-Ribose [cytosol]
   Genes: NZ_CP027002_1_1532 or NZ_CP027002_1_2001 or NZ_CP027002_1_2953 or (NZ_CP027002_1_2001 and NZ_CP027002_1_2953) or (NZ_CP027002_1_2001 and NZ_CP027002_1_2954) or (NZ_CP027002_1_2427 and NZ_CP027002_1_2978) or (NZ_CP027002_1_2976 and NZ_CP027002_1_2977) or (NZ_CP027002_1_1533 and NZ_CP027002_1_2427 and NZ_CP027002_1_2979) or (NZ_CP027002_1_2427 and NZ_CP027002_1_2978 and NZ_CP027002_1_977) or (NZ_CP027002_1_2978 and NZ_CP027002_1_2979 and NZ_CP027002_1_977) or (NZ_CP027002_1_2427 and NZ_CP027002_1_2978 and NZ_CP027002_1_2979 and NZ_CP027002_1_977)

95. Salmochelin S4 transport via ABC system periplasm
   ATP [cytosol] + H2O [cytosol] + Salmochelin-S4 [cytosol] => ADP [cytosol] + H+ [cytosol] + Phosphate [cytosol] + Salmochelin-S4 [periplasm]

96. Salicin transport via PEPPyr  periplasm
   Phosphoenolpyruvate [cytosol] + Salicin [periplasm] => Pyruvate [cytosol] + Salicin 6-phosphate [cytosol]
   Genes: NZ_CP027002_1_1814

97. Sulfite transport via ABC system (periplasm)
   ATP [cytosol] + H2O [cytosol] + Sulfite [periplasm] => ADP [cytosol] + H+ [cytosol] + Phosphate [cytosol] + Sulfite [cytosol]
   Genes: NZ_CP027002_1_1242

98. Sucrose transport via PEP:Pyr  (periplasm)
   Phosphoenolpyruvate [cytosol] + Sucrose [periplasm] => Pyruvate [cytosol] + Sucrose 6-phosphate [cytosol]
   Genes: NZ_CP027002_1_2836 or (NZ_CP027002_1_195 and NZ_CP027002_1_196)

99. L-threonine transport via ABC system (periplasm)
   ATP [cytosol] + H2O [cytosol] + L-Threonine [periplasm] => ADP [cytosol] + H+ [cytosol] + Phosphate [cytosol] + L-Threonine [cytosol]
   Genes: NZ_CP027002_1_2001

100. Uracil transport in via proton symport (periplasm)
   H+ [periplasm] + Uracil [periplasm] => H+ [cytosol] + Uracil [cytosol]
   Genes: NZ_CP027002_1_29

101. L-valine transport via ABC system (periplasm)
   ATP [cytosol] + H2O [cytosol] + L-Valine [periplasm] => ADP [cytosol] + H+ [cytosol] + Phosphate [cytosol] + L-Valine [cytosol]
   Genes: NZ_CP027002_1_1388 or NZ_CP027002_1_2001 or NZ_CP027002_1_2870

102. Arsenate reversible transport via symport (periplasm)
   H+ [periplasm] + Arsenate [periplasm] <=> Arsenate [cytosol] + H+ [cytosol]
   Genes: NZ_CP027002_1_1192

103. Arsenate transporter via sodium antiport (periplasm)
   Arsenate [cytosol] + Sodium [periplasm] => Sodium [cytosol] + Arsenate [periplasm]

104. Chromate transport via ABC system (periplasm)
   ATP [cytosol] + H2O [cytosol] + Chromate [periplasm] => ADP [cytosol] + H+ [cytosol] + Phosphate [cytosol] + Chromate [cytosol]
   Genes: NZ_CP027002_1_1242

105. Chromate transport out via proton antiport (cytoplasm to periplasm)
   H+ [periplasm] + Chromate [cytosol] => H+ [cytosol] + Chromate [periplasm]
   Genes: NZ_CP027002_1_1345

106. L-cysteine export via ABC system (cytoplasm to periplasm), EC 3.6.3.21
   ATP [cytosol] + L-Cysteine [cytosol] + H2O [cytosol] => ADP [cytosol] + H+ [cytosol] + Phosphate [cytosol] + L-Cysteine [periplasm]
   Genes: NZ_CP027002_1_2444 or (NZ_CP027002_1_2443 and NZ_CP027002_1_2444)

107. L-cysteine uptake via ABC system (periplasm), EC 3.6.3.21
   ATP [cytosol] + H2O [cytosol] + L-Cysteine [periplasm] => ADP [cytosol] + L-Cysteine [cytosol] + H+ [cytosol] + Phosphate [cytosol]
   Genes: NZ_CP027002_1_798 and NZ_CP027002_1_799 and NZ_CP027002_1_800

108. L-cysteine export via facilitated transport
   L-Cysteine [cytosol] => L-Cysteine [periplasm]
   Genes: NZ_CP027002_1_2123

109. D-arabinose transport via ABC system (periplasm)
   ATP [cytosol] + H2O [cytosol] + D Arabinose [periplasm] => ADP [cytosol] + H+ [cytosol] + Phosphate [cytosol] + D Arabinose [cytosol]
   Genes: NZ_CP027002_1_2954

110. D-arabinose transport via proton antiport (periplasm)
   H+ [periplasm] + D Arabinose [cytosol] => H+ [cytosol] + D Arabinose [periplasm]
   Genes: NZ_CP027002_1_2966

111. Glutathione export via ABC system (cytoplasm to periplasm)
   ATP [cytosol] + Reduced glutathione [cytosol] + H2O [cytosol] => ADP [cytosol] + H+ [cytosol] + Phosphate [cytosol] + Reduced glutathione [periplasm]
   Genes: NZ_CP027002_1_1754 or NZ_CP027002_1_2444 or (NZ_CP027002_1_2443 and NZ_CP027002_1_2444)

112. Reduced glutathione via ABC system (periplasm)
   ATP [cytosol] + H2O [cytosol] + Reduced glutathione [periplasm] => ADP [cytosol] + Reduced glutathione [cytosol] + H+ [cytosol] + Phosphate [cytosol]
   Genes: NZ_CP027002_1_1100

113. Spermidine transport via ABC system (periplasm), EC 3.6.3.31
   ATP [cytosol] + H2O [cytosol] + Spermidine [periplasm] => ADP [cytosol] + H+ [cytosol] + Phosphate [cytosol] + Spermidine [cytosol]
   Genes: NZ_CP027002_1_2870 or NZ_CP027002_1_344

114. Spermidine transport out via proton antiport (periplasm)
   Spermidine [cytosol] + H+ [periplasm] => H+ [cytosol] + Spermidine [periplasm]

Subsystem: Transport, Inner Membrane